MR1_base (Unsaif/metabolic_modelling_advancements): Fatty Acid Degradation
Organism: an organism or community that the file does not name
3 reactions and 4 genes.
The model file names no subsystems; reactions are grouped by the subsystem or pathway that their identifiers have in BiGG, VMH, KEGG or MetaCyc, so a group may be only a fragment of its pathway.

1. Acyl-CoA dehydrogenase (butanoyl-CoA) (ACOAD1), EC 1.3.99.2
   Crotonoyl-CoA + H+ + NADH → Butanoyl-CoA + NAD+  (cytosol)
   Genes: NP_717290.1

2. Acyl-CoA dehydrogenase (hexanoyl-CoA) (ACOAD2), EC 1.3.1.44
   H+ + Trans-Hex-2-enoyl-CoA + NADH → Hexanoyl-CoA (n-C6:0CoA) + NAD+  (cytosol)
   Genes: NP_717290.1 or NP_718122.1

3. Fatty acid  CoA ligase  tetradecanoate (FACOAL140)
   ATP + CoA + Tetradecanoate (n-C14:0) → AMP + Diphosphate + Tetradecanoyl-CoA (n-C14:0CoA)  (cytosol)
   Genes: NP_717354.1 or NP_717578.1